Histidine metabolism in Hallella bergensis DSM 17361
Subsystem of 585502.3 (emmamglass/ProbioticsAndWomensHealth), a genome-scale metabolic model of Hallella bergensis DSM 17361. It holds 10 reactions and 8 genes.
The model file names no subsystems; reactions are grouped by the subsystem or pathway that their identifiers have in BiGG, VMH, KEGG or MetaCyc, so a group may be only a fragment of its pathway.
The model names genes by KEGG entries, such as pdt:Prede_0672. These are probably homologs, not this organism's own genes.

- ATP + PRPP → Phosphoribosyl-ATP + PPi + H+ in the cytosol. Phosphoribosyladenosine Triphosphate:Pyrophosphate Phosphoribosyltransferase (EC 2.4.2.17), encoded by pdt:Prede_0672.
- H2O + Phosphoribosyl-ATP → Phosphoribosyl-AMP + PPi + 2 H+ in the cytosol. Phosphoribosyl-Atp Pyrophosphatase (EC 3.6.1.31), encoded by pdt:Prede_0594.
- H2O + Phosphoribosyl-AMP ⇌ phosphoribosylformiminoaicar-phosphate in the cytosol. 1-(5-phospho-D-ribosyl)-AMP 1,6-hydrolase (EC 3.5.4.19), encoded by pdt:Prede_0594.
- phosphoribosylformiminoaicar-phosphate ⇌ phosphoribulosylformimino-AICAR-phosphate in the cytosol. 1-(5-Phosphoribosyl)-5-[(5-Phosphoribosylamino)Methylideneamino]Imidazole-4-Carboxamide Ketol-Isomerase (EC 5.3.1.16), encoded by pdt:Prede_0592.
- L-Glutamine + phosphoribulosylformimino-AICAR-phosphate → D-erythro-imidazol-glycerol-phosphate + AICAR + L-Glutamate + H+ in the cytosol. GLUTAMIDOTRANS-RXN (EC 2.4.2.-, 4.1.3.-, 4.3.2.10), encoded by pdt:Prede_0593 or pdt:Prede_0591.
- imidazole acetol-phosphate + L-Glutamate ⇌ L-histidinol-phosphate + 2-Oxoglutarate in the cytosol. 5-Amino-2-oxopentanoate:2-oxoglutarate aminotransferase (EC 2.6.1.9), encoded by pdt:Prede_0674.
- H2O + L-histidinol-phosphate → Phosphate + L-Histidinol in the cytosol. HISTIDPHOS-RXN (EC 3.1.3.15), encoded by pdt:Prede_1796.
- L-Histidinol + NAD ⇌ NADH + H+ + L-Histidinal in the cytosol. Histidinol dehydrogenase (EC 1.1.1.23), encoded by pdt:Prede_0673.
- L-Histidinal + H2O + NAD ⇌ L-Histidine + NADH + 2 H+ in the cytosol. Histidinal dehydrogenase (EC 1.1.1.23), encoded by pdt:Prede_0673.
- D-erythro-imidazol-glycerol-phosphate → H2O + imidazole acetol-phosphate in the cytosol. D-erythro-1-(Imidazol-4-yl)glycerol 3-phosphate hydro-lyase (EC 4.2.1.19), encoded by pdt:Prede_1796.